Organism: Mus musculus
Category: Metabolite Pathway / Metabolic
Propagated by homology from PW041160

Reactions among these elements
1. Dihydroxyacetone phosphate + NADH => Glycerol 3-phosphate + NAD; enzyme: Glycerol-3-phosphate dehydrogenase [NAD(+)], cytoplasmic (Gpd1)
2. Isoeicosanoyl-CoA + Glycerol 3-phosphate => Coenzyme A + LysoPA(i-20:0/0:0); enzyme: Glycerol-3-phosphate acyltransferase (Gpam)
3. LysoPA(i-20:0/0:0) + Anteisopentadecanoyl-CoA => Coenzyme A + PA(i-20:0/a-15:0); enzyme: 1-Acyl-sn-glycerol-3-phosphate acyltransferase (Agpat2)
4. PA(i-20:0/a-15:0) + Water => DG(i-20:0/a-15:0/0:0) + Phosphate; enzyme: Phosphatidate phosphatase (Lpin1)
5. DG(i-20:0/a-15:0/0:0) + Anteisotridecanoyl-CoA => TG(i-20:0/a-15:0/a-13:0) + Coenzyme A; enzyme: Diacylglycerol O-acyltransferase

Proteins
Glycerol-3-phosphate dehydrogenase [NAD(+)], cytoplasmic (Gpd1, P13707)

Metabolites
Anteisopentadecanoyl-CoA; Anteisotridecanoyl-CoA; Coenzyme A; DG(i-20:0/a-15:0/0:0); Dihydroxyacetone phosphate; Glycerol 3-phosphate; Hydrogen Ion; Isoeicosanoyl-CoA; LysoPA(i-20:0/0:0); NAD; NADH; PA(i-20:0/a-15:0); Phosphate; TG(i-20:0/a-15:0/a-13:0); Water

Description
A triglyceride (TG, triacylglycerol, TAG, or triacylglyceride) is an ester derived from glycerol and three fatty acids. Triglycerides are the main constituents of body fat in humans and other animals, as well as vegetable fat. They are also present in the blood to enable the bidirectional transference of adipose fat and blood glucose from the liver, and are a major component of human skin oils. (Wikipedia) De novo biosynthesis of triglycerides is also known as the phosphatidic acid pathway, and it is mainly associated with the liver and adipose tissue. All membrane-localized enzymes are coloured dark green in the image. First, dihydroxyacetone phosphate (or glycerone phosphate) from glycolysis is used by the cytosolic enzyme glycerol-3-phosphate dehydrogenase [NAD(+)] to synthesize sn-glycerol 3-phosphate. Second, the mitochondrial outer membrane enzyme glycerol-3-phosphate acyltransferase esterifies an acyl-group to the sn-1 position of sn-glycerol 3-phosphate to form 1-acyl-sn-glycerol 3-phosphate (lysophosphatidic acid or LPA). The next three steps are localized to the endoplasmic reticulum membrane. The enzyme 1-acyl-sn-glycerol-3-phosphate acyltransferase converts LPA into phosphatidic acid (1,2-diacyl-sn-glycerol 3-phosphate) by esterifying an acyl-group to the sn-2 position of the glycerol backbone. Next, magnesium-dependent phosphatidate phosphatase catalyzes the conversion of phosphatidic acid into diacylglycerol. Last, the enzyme diacylglycerol O-acyltransferase synthesizes triacylglycerol from diacylglycerol and a fatty acyl-CoA.

References
PMID 3027100, PMID 3755721, PMID 3015943, PMID 1721057, PMID 16682971, PMID 16141072, PMID 9299423, PMID 14656967, PMID 15367102, PMID 11792863, PMID 11138012, PMID 9789033

Pathway: De Novo Triacylglycerol Biosynthesis TG(i-20:0/a-15:0/a-13:0) (SMP0147742, PW149411)